One subsystem of v4.1.2 (JBiaggi/GECKO), a genome-scale metabolic model of Yarrowia lipolytica: 7 reactions and 4 genes.

1. adenylate cyclase, EC 4.6.1.1
   0.0137013 prot_Q6CE40 + ATP => 3',5'-cyclic AMP + diphosphate  (cytoplasm)
   Genes: YALI0B18759g
   Note: Reaction included due to orthology with S. cerevisiae gene, added by getModelFromHomology

2. D-fructose transport
   19.1034 prot_Q6C152 [cytoplasm] + D-fructose [extracellular] + H+ [extracellular] => D-fructose [cytoplasm] + H+ [cytoplasm]
   Genes: YALI0F19184g
   Note: Reaction included due to orthology and bidirectional BLAST with S. cerevisiae gene, added by getModelFromHomology

3. D-galactose transport
   10.8813 prot_Q6C152 [cytoplasm] + D-galactose [extracellular] + H+ [extracellular] => D-galactose [cytoplasm] + H+ [cytoplasm]
   Genes: YALI0F19184g
   Note: Reaction included due to orthology and bidirectional BLAST with S. cerevisiae gene, added by getModelFromHomology

4. D-mannose transport
   10.8813 prot_Q6C152 [cytoplasm] + D-mannose [extracellular] + H+ [extracellular] => D-mannose [cytoplasm] + H+ [cytoplasm]
   Genes: YALI0F19184g
   Note: Reaction included due to orthology and bidirectional BLAST with S. cerevisiae gene, added by getModelFromHomology

5. glucose transport
   4.29103 prot_Q6CH11 [cytoplasm] + D-glucose [extracellular] => D-glucose [cytoplasm]
   Genes: YALI0A14212g
   Evidence: PMID 10618490

6. glucose transport
   0.387313 prot_Q6CG69 [cytoplasm] + D-glucose [extracellular] => D-glucose [cytoplasm]
   Genes: YALI0B00396g
   Evidence: PMID 10618490

7. glucose transport
   10.8813 prot_Q6C152 [cytoplasm] + D-glucose [extracellular] => D-glucose [cytoplasm]
   Genes: YALI0F19184g
   Evidence: PMID 10618490

Genes: YALI0B18759g, YALI0F19184g, YALI0A14212g, YALI0B00396g

Subsystem: Meiosis - yeast